Pathway: Integrated stress response (ISR) signaling pathway - Leptolyngbya sp. IPPAS B-1204
KEGG pathway lepi04156
Organism: Leptolyngbya sp. IPPAS B-1204 (Prokaryotes > Bacteria > Cyanobacteriota > Leptolyngbya)
Projected from a reference pathway through KEGG orthologs, so not all of it need apply to this organism.
Only part of this genome's gene assignments is listed here.
Class: Cellular Processes > Cell growth and death

[Genes]
dnaK (EDM05_001810): molecular chaperone DnaK [K04043]
dnaK (EDM05_038580): molecular chaperone DnaK [K04043]
dnaK (EDM05_053310): molecular chaperone DnaK [K04043]
groL (EDM05_012185): chaperonin GroEL [K04077; EC 5.6.1.7]
groL (EDM05_055115): chaperonin GroEL [K04077; EC 5.6.1.7]
htpG (EDM05_61625): molecular chaperone HtpG [K04079]
